Generated by homology with MetaCyc database (JunGeng/Microbiota-D3): adenosine ribonucleotides de novo biosynthesis
Organism: Lachnospiraceae bacterium
3 reactions and 3 genes.

1. adenylosuccinate synthetase;adenylosuccinate synthase (ADENYLOSUCCINATE-SYNTHASE-RXN), EC 6.3.4.4
   GTP + IMP + L-aspartate -> adenylo-succinate + GDP + 2 H+ + phosphate  (system)
   Genes: WP_009250759.1

2. adenylosuccinate lyase (AMPSYN-RXN), EC 4.3.2.2
   adenylo-succinate <-> AMP + fumarate  (system)
   Genes: WP_009250780.1

3. adenylate kinase;AMP kinase (ADENYL-KIN-RXN), EC 2.7.4.3
   AMP + ATP <-> 2 ADP  (system)
   Genes: WP_009256119.1